A KEGG organism pathway
Organism: Prochlorococcus marinus MIT 9515 (Prokaryotes > Bacteria > Cyanobacteriota > Prochlorococcus) (part 2 of 2)
Derived from the reference map by orthology, which does not show that the pathway is active here.

Further reactions:
- 4-Hydroxybenzoate + all-trans-Polyprenyl diphosphate <=> 4-Hydroxy-3-polyprenylbenzoate. all-trans-Polyprenyl diphosphate + 4-Hydroxybenzoate <=> 4-Hydroxy-3-polyprenylbenzoate + Diphosphate (R05000, EC 2.5.1.39). Catalysed by 4-hydroxybenzoate polyprenyltransferase: ubiA (P9515_05191).
- 2-Polyprenyl-6-methoxyphenol <=> 2-Methoxy-6-all-trans-polyprenyl-1,4-benzoquinol. 2-Polyprenyl-6-methoxyphenol + Oxygen <=> 2-Methoxy-6-all-trans-polyprenyl-1,4-benzoquinol + H2O (R12658, EC 1.14.13.-). Catalysed by 2-octaprenyl-6-methoxyphenol hydroxylase: ubiH (P9515_09091).
- Uroporphyrinogen III <=> Precorrin 2. 2 S-Adenosyl-L-methionine + Uroporphyrinogen III <=> 2 S-Adenosyl-L-homocysteine + Precorrin 2 (R03194, EC 2.1.1.107). Catalysed by uroporphyrin-III C-methyltransferase: cysG (P9515_18851).
- Anthraniloyl-CoA <=> 2-Methylquinolin-4-ol. Anthraniloyl-CoA + 2 Malonyl-CoA <=> 2-Methylquinolin-4-ol + 3 CO2 + 3 CoA (R12049, EC 2.3.1.-). Catalysed by acyl carrier protein: acpP (P9515_17961).
- Indoleglycerol phosphate <=> Indole. Indoleglycerol phosphate <=> Indole + D-Glyceraldehyde 3-phosphate (R02340, EC 4.2.1.20). Catalysed by tryptophan synthase alpha chain: trpA; tryptophan synthase beta chain: trpB.
- L-Methionine <=> S-Adenosyl-L-methionine. Orthophosphate + Diphosphate + S-Adenosyl-L-methionine <=> ATP + L-Methionine + H2O (R00177, EC 2.5.1.6). Catalysed by S-adenosylmethionine synthetase: metK (P9515_03441).
- Acetyl-CoA + Oxaloacetate <=> Citrate. Citrate + CoA <=> Acetyl-CoA + H2O + Oxaloacetate (R00351, EC 2.3.3.1, 2.3.3.5). Catalysed by citrate synthase: gltA (P9515_01901).
- Citrate <=> cis-Aconitate. Citrate <=> cis-Aconitate + H2O (R01325, EC 4.2.1.3). Catalysed by aconitate hydratase 2 / 2-methylisocitrate dehydratase: acnB (P9515_18911).
- cis-Aconitate <=> Isocitrate. Isocitrate <=> cis-Aconitate + H2O (R01900, EC 4.2.1.3). Catalysed by aconitate hydratase 2 / 2-methylisocitrate dehydratase: acnB.
- delta-Carotene <=> alpha-Carotene (R06962, EC 5.5.1.19). Catalysed by lycopene beta-cyclase: P9515_06991, P9515_11541.
- L-Arogenate <=> L-Tyrosine. L-Arogenate + NADP+ <=> L-Tyrosine + CO2 + NADPH + H+ (R00733, EC 1.3.1.78). Catalysed by arogenate dehydrogenase (NADP+): tyrA (P9515_17521).
- L-Arogenate <=> L-Phenylalanine. L-Arogenate <=> L-Phenylalanine + H2O + CO2 (R00691, EC 4.2.1.51). Catalysed by prephenate dehydratase: pheA.
- 2-Methyl-6-solanyl-1,4-benzoquinol <=> Plastoquinol-9. S-Adenosyl-L-methionine + 2-Methyl-6-solanyl-1,4-benzoquinol <=> S-Adenosyl-L-homocysteine + Plastoquinol-9 (R10709, EC 2.1.1.295). Catalysed by MPBQ/MSBQ methyltransferase: P9515_16851.
- trans,trans-Farnesyl diphosphate <=> di-trans,poly-cis-Undecaprenyl diphosphate. trans,trans-Farnesyl diphosphate + 8 Isopentenyl diphosphate <=> di-trans,poly-cis-Undecaprenyl diphosphate + 8 Diphosphate (R06447, EC 2.5.1.31). Catalysed by undecaprenyl diphosphate synthase: uppS (P9515_11831).
- Acyl-carrier protein + Malonyl-CoA <=> Malonyl-[acyl-carrier protein]. Malonyl-CoA + Acyl-carrier protein <=> CoA + Malonyl-[acyl-carrier protein] (R01626, EC 2.3.1.39). Catalysed by [acyl-carrier-protein] S-malonyltransferase: fabD (P9515_01651).
- Acetyl-CoA <=> Malonyl-CoA. ATP + Acetyl-CoA + HCO3- <=> ADP + Orthophosphate + Malonyl-CoA (R00742, EC 6.4.1.2). Catalysed by acetyl-CoA carboxylase, biotin carboxylase subunit: accC (P9515_00691); acetyl-CoA carboxylase carboxyl transferase subunit alpha: accA (P9515_05981); acetyl-CoA carboxylase carboxyl transferase subunit beta: accD (P9515_07971); acetyl-CoA carboxylase biotin carboxyl carrier protein: accB (P9515_00261).
- Acetaldehyde <=> Acetate. Acetaldehyde + NAD+ + H2O <=> Acetate + NADH + H+ (R00710, EC 1.2.1.3). Catalysed by aldehyde dehydrogenase (NAD+): P9515_03631.
- Acetate <=> Acetyl-CoA. ATP + Acetate + CoA <=> AMP + Diphosphate + Acetyl-CoA (R00235, EC 6.2.1.1). Catalysed by acetyl-CoA synthetase: acs (P9515_06841).
- Malonyl-CoA <=> Dodecanoyl-[acyl-carrier protein]. Malonyl-CoA + Acetyl-CoA <=> Dodecanoyl-[acyl-carrier protein] (R11671). Catalysed by 3-oxoacyl-[acyl-carrier protein] reductase: P9515_04211, P9515_05161; enoyl-[acyl-carrier protein] reductase I: fabI (P9515_03151); [acyl-carrier-protein] S-malonyltransferase: fabD.
- L-Aspartate <=> Oxaloacetate. L-Aspartate + 2-Oxoglutarate <=> Oxaloacetate + L-Glutamate (R00355, EC 2.6.1.1). Catalysed by aspartate aminotransferase: aspC.
- Pyruvate <=> Phosphoenolpyruvate. ATP + Pyruvate <=> ADP + Phosphoenolpyruvate (R00200, EC 2.7.1.40). Catalysed by pyruvate kinase: pykF (P9515_09951).
- Pyruvate <=> Acetyl-CoA. Pyruvate + CoA + NAD+ <=> Acetyl-CoA + CO2 + NADH + H+ (R00209, EC 1.2.1.104). Catalysed by pyruvate dehydrogenase E1 component subunit alpha: acoA (P9515_14491); pyruvate dehydrogenase E1 component subunit beta: pdhB (P9515_10131); dihydrolipoyl dehydrogenase: lpd; pyruvate dehydrogenase E2 component (dihydrolipoyllysine-residue acetyltransferase): pdhC (P9515_04661).
- L-Tyrosine <=> 3-(4-Hydroxyphenyl)pyruvate. L-Tyrosine + 2-Oxoglutarate <=> 3-(4-Hydroxyphenyl)pyruvate + L-Glutamate (R00734, EC 2.6.1.1, 2.6.1.9). Catalysed by aspartate aminotransferase: aspC; histidinol-phosphate aminotransferase: P9515_02151.
- Geranylgeranyl diphosphate <=> Phytyl diphosphate. Geranylgeranyl diphosphate + 3 H+ + 3 NADPH <=> Phytyl diphosphate + 3 NADP+ (R02063, EC 1.3.1.83). Catalysed by geranylgeranyl diphosphate/geranylgeranyl-bacteriochlorophyllide a reductase: chlP (P9515_08231).
- Geranylgeranyl diphosphate <=> all-trans-Nonaprenyl diphosphate. Geranylgeranyl diphosphate + 5 Isopentenyl diphosphate <=> all-trans-Nonaprenyl diphosphate + 5 Diphosphate (R09251, EC 2.5.1.85). Catalysed by all-trans-nonaprenyl-diphosphate synthase: sds (P9515_06831).
- all-trans-Neurosporene <=> beta-Zeacarotene (R04801, EC 5.5.1.19). Catalysed by lycopene beta-cyclase: P9515_06991, P9515_11541.
- Dimethylallyl diphosphate <=> tRNA containing 6-isopentenyladenosine. Dimethylallyl diphosphate + tRNA adenine <=> Diphosphate + tRNA containing 6-isopentenyladenosine (R01122, EC 2.5.1.75). Catalysed by tRNA dimethylallyltransferase: miaA (P9515_18241).
- Dimethylallyl diphosphate <=> 1-Hydroxy-2-methyl-2-butenyl 4-diphosphate. Dimethylallyl diphosphate + 2 Oxidized ferredoxin + H2O <=> 1-Hydroxy-2-methyl-2-butenyl 4-diphosphate + 2 Reduced ferredoxin + 2 H+ (R08210, EC 1.17.7.4). Catalysed by 4-hydroxy-3-methylbut-2-en-1-yl diphosphate reductase: lytB.
- 2-Oxoglutarate <=> Succinyl-CoA. 2-Oxoglutarate + CoA + NAD+ <=> Succinyl-CoA + CO2 + NADH + H+ (R08549, EC 1.2.1.105). Catalysed by dihydrolipoyl dehydrogenase: lpd.
- L-Glutamate <=> L-Glutamyl 5-phosphate. ATP + L-Glutamate <=> ADP + L-Glutamyl 5-phosphate (R00239, EC 2.7.2.11). Catalysed by glutamate 5-kinase: proB (P9515_07931).
- L-Glutamate <=> N-Acetyl-L-glutamate. Acetyl-CoA + L-Glutamate <=> CoA + N-Acetyl-L-glutamate (R00259, EC 2.3.1.1). Catalysed by glutamate N-acetyltransferase / amino-acid N-acetyltransferase: argJ (P9515_00571).
- N-Acetyl-L-glutamate <=> N-Acetyl-L-glutamate 5-phosphate. ATP + N-Acetyl-L-glutamate <=> ADP + N-Acetyl-L-glutamate 5-phosphate (R02649, EC 2.7.2.8). Catalysed by acetylglutamate kinase: argB (P9515_05631).
- Uroporphyrinogen I <=> Coproporphyrinogen I. Uroporphyrinogen I <=> Coproporphyrinogen I + 4 CO2 (R04972, EC 4.1.1.37). Catalysed by uroporphyrinogen decarboxylase: hemE.
- Protoporphyrin <=> Magnesium protoporphyrin. ATP + Protoporphyrin + Magnesium cation + H2O <=> ADP + Orthophosphate + Magnesium protoporphyrin + 2 H+ (R03877, EC 6.6.1.1). Catalysed by magnesium chelatase subunit H: chlH (P9515_09061); magnesium chelatase subunit D: chlD (P9515_03211); magnesium chelatase subunit I: chlI (P9515_11461).
- Magnesium protoporphyrin <=> Magnesium protoporphyrin monomethyl ester. S-Adenosyl-L-methionine + Magnesium protoporphyrin <=> S-Adenosyl-L-homocysteine + Magnesium protoporphyrin monomethyl ester (R04237, EC 2.1.1.11). Catalysed by magnesium-protoporphyrin O-methyltransferase: chlM (P9515_01971).
- Magnesium protoporphyrin monomethyl ester <=> 13(1)-Hydroxy-magnesium-protoporphyrin IX 13-monomethyl ester. Magnesium protoporphyrin monomethyl ester + NADPH + H+ + Oxygen <=> 13(1)-Hydroxy-magnesium-protoporphyrin IX 13-monomethyl ester + NADP+ + H2O (R06265, EC 1.14.13.81). Catalysed by magnesium-protoporphyrin IX monomethyl ester (oxidative) cyclase: pnilL34 (P9515_09201).
- 13(1)-Hydroxy-magnesium-protoporphyrin IX 13-monomethyl ester <=> 13(1)-Oxo-magnesium-protoporphyrin IX 13-monomethyl ester. 13(1)-Hydroxy-magnesium-protoporphyrin IX 13-monomethyl ester + NADPH + H+ + Oxygen <=> 13(1)-Oxo-magnesium-protoporphyrin IX 13-monomethyl ester + NADP+ + 2 H2O (R06266, EC 1.14.13.81). Catalysed by magnesium-protoporphyrin IX monomethyl ester (oxidative) cyclase: pnilL34.
- 13(1)-Oxo-magnesium-protoporphyrin IX 13-monomethyl ester <=> Divinylprotochlorophyllide. 13(1)-Oxo-magnesium-protoporphyrin IX 13-monomethyl ester + NADPH + H+ + Oxygen <=> Divinylprotochlorophyllide + NADP+ + 2 H2O (R06267, EC 1.14.13.81). Catalysed by magnesium-protoporphyrin IX monomethyl ester (oxidative) cyclase: pnilL34.
- Biliverdin <=> (3Z)-Phycocyanobilin. Biliverdin + 4 Reduced ferredoxin <=> (3Z)-Phycocyanobilin + 4 Oxidized ferredoxin (R05817, EC 1.3.7.5). Catalysed by phycocyanobilin:ferredoxin oxidoreductase: pcyA (P9515_08371).
- Biliverdin <=> 15,16-Dihydrobiliverdin. Biliverdin + Reduced ferredoxin <=> 15,16-Dihydrobiliverdin + Oxidized ferredoxin (R05818, EC 1.3.7.2). Catalysed by 15,16-dihydrobiliverdin:ferredoxin oxidoreductase: pebA (P9515_17801).
- 15,16-Dihydrobiliverdin <=> (3Z)-Phycoerythrobilin. 15,16-Dihydrobiliverdin + Reduced ferredoxin <=> (3Z)-Phycoerythrobilin + Oxidized ferredoxin (R05819, EC 1.3.7.3). Catalysed by phycoerythrobilin:ferredoxin oxidoreductase: pebB (P9515_17791).
- Heme <=> Heme O. Heme + H2O + trans,trans-Farnesyl diphosphate <=> Heme O + Diphosphate (R07411, EC 2.5.1.141). Catalysed by heme o synthase: cyoE (P9515_05101).
- Heme O <=> Heme A. Heme O + H2O + 2 Acceptor <=> Heme A + 2 Reduced acceptor (R07412, EC 1.17.99.9). Catalysed by heme a synthase: ctaA (P9515_05091).
- Heme <=> Biliverdin. Heme + 6 Reduced ferredoxin + 3 Oxygen + 6 H+ <=> Biliverdin + Fe2+ + CO + 6 Oxidized ferredoxin + 3 H2O (R11579, EC 1.14.15.20). Catalysed by heme oxygenase (biliverdin-producing, ferredoxin): ho1 (P9515_17811).
- 3-Phospho-D-glycerate <=> 3-Phospho-D-glyceroyl phosphate. ATP + 3-Phospho-D-glycerate <=> ADP + 3-Phospho-D-glyceroyl phosphate (R01512, EC 2.7.2.3). Catalysed by phosphoglycerate kinase: pgk (P9515_02241).
- 3-Phospho-D-glycerate <=> 3-Phosphonooxypyruvate. 3-Phospho-D-glycerate + NAD+ <=> 3-Phosphonooxypyruvate + NADH + H+ (R01513, EC 1.1.1.95). Catalysed by D-3-phosphoglycerate dehydrogenase / 2-oxoglutarate reductase: serA (P9515_15151).
- L-Serine <=> Pyruvate. L-Serine <=> Pyruvate + Ammonia (R00220, EC 4.3.1.19). Catalysed by threonine dehydratase: ilvA (P9515_09911).
- L-Homocysteine <=> L-Methionine. 5-Methyltetrahydrofolate + L-Homocysteine <=> Tetrahydrofolate + L-Methionine (R00946, EC 2.1.1.13). Catalysed by 5-methyltetrahydrofolate--homocysteine methyltransferase: metH (P9515_09591).
- 2-(2'-Methylthio)ethylmalic acid <=> 3-(2'-Methylthio)ethylmalic acid (R08620, EC 4.2.1.170). Catalysed by 3-isopropylmalate/(R)-2-methylmalate dehydratase large subunit: leuC.
- 2-Oxo-5-methylthiopentanoic acid <=> Homomethionine. 2-Oxo-5-methylthiopentanoic acid + L-Amino acid <=> Homomethionine + 2-Oxo acid (R08622, EC 2.6.1.-). Catalysed by branched-chain amino acid aminotransferase: ilvE.
- 2-Phospho-D-glycerate <=> Phosphoenolpyruvate. 2-Phospho-D-glycerate <=> Phosphoenolpyruvate + H2O (R00658, EC 4.2.1.11). Catalysed by enolase 1/2/3: eno (P9515_02371).
- 2-Phospho-D-glycerate <=> 3-Phospho-D-glycerate (R01518, EC 5.4.2.12). Catalysed by 2,3-bisphosphoglycerate-independent phosphoglycerate mutase: gpmI (P9515_16131).
- Ammonia <=> L-Glutamine. L-Glutamine + H2O <=> L-Glutamate + Ammonia (R00256, EC 3.5.1.2, 6.3.5.5). Catalysed by carbamoyl-phosphate synthase large subunit: carB; carbamoyl-phosphate synthase small subunit: carA; phosphoribosylformylglycinamidine synthase subunit PurQ / glutaminase: P9515_08021.
- L-Proline <=> (S)-1-Pyrroline-5-carboxylate. L-Proline + NAD+ <=> (S)-1-Pyrroline-5-carboxylate + NADH + H+ (R01248, EC 1.5.1.2). Catalysed by pyrroline-5-carboxylate reductase: proC (P9515_04581).
- L-Proline <=> (S)-1-Pyrroline-5-carboxylate. L-Proline + NADP+ <=> (S)-1-Pyrroline-5-carboxylate + NADPH + H+ (R01251, EC 1.5.1.2). Catalysed by pyrroline-5-carboxylate reductase: proC.
- Links D-Glyceraldehyde and D-Glycerate. D-Glyceraldehyde + NAD+ + H2O <=> D-Glycerate + NADH + H+ (R01752, EC 1.2.1.3). Catalysed by aldehyde dehydrogenase (NAD+): P9515_03631.
- Links Triacylglycerol and 1,2-Diacyl-sn-glycerol. Triacylglycerol + H2O <=> 1,2-Diacyl-sn-glycerol + Fatty acid (R02250, EC 3.1.1.3). Catalysed by triacylglycerol lipase: P9515_06571.
- Phosphatidate <=> CDP-diacylglycerol. CTP + Phosphatidate <=> Diphosphate + CDP-diacylglycerol (R01799, EC 2.7.7.41). Catalysed by phosphatidate cytidylyltransferase: cdsA (P9515_11751).
- Phosphatidate <=> 1-Acyl-sn-glycerol 3-phosphate. Phosphatidate + CoA <=> 1-Acyl-sn-glycerol 3-phosphate + Acyl-CoA (R02241, EC 2.3.1.51). Catalysed by 1-acyl-sn-glycerol-3-phosphate acyltransferase: P9515_01661.
- 1,2-Diacyl-sn-glycerol <=> Phosphatidate. ATP + 1,2-Diacyl-sn-glycerol <=> ADP + Phosphatidate (R02240, EC 2.7.1.107). Catalysed by diacylglycerol kinase (ATP): dgkA (P9515_02121).
- Links 1,2-Diacyl-sn-glycerol and Sulfoquinovosyldiacylglycerol. UDP-6-sulfoquinovose + 1,2-Diacyl-sn-glycerol <=> Sulfoquinovosyldiacylglycerol + UDP (R06867). Catalysed by sulfoquinovosyltransferase: P9515_18561.
- ADP <=> ATP. ATP + NDP <=> ADP + Nucleoside triphosphate (R00331, EC 2.7.4.6). Catalysed by nucleoside-diphosphate kinase: ndk (P9515_00531).
- L-Glutamate 5-semialdehyde <=> L-Glutamyl 5-phosphate. L-Glutamate 5-semialdehyde + Orthophosphate + NADP+ <=> L-Glutamyl 5-phosphate + NADPH + H+ (R03313, EC 1.2.1.41). Catalysed by glutamate-5-semialdehyde dehydrogenase: proA (P9515_06551).
- N-Acetyl-L-glutamate 5-semialdehyde <=> N-Acetyl-L-glutamate 5-phosphate. N-Acetyl-L-glutamate 5-semialdehyde + Orthophosphate + NADP+ <=> N-Acetyl-L-glutamate 5-phosphate + NADPH + H+ (R03443, EC 1.2.1.38). Catalysed by N-acetyl-gamma-glutamyl-phosphate reductase: argC (P9515_09741).
- S-Adenosylmethioninamine + Putrescine <=> Spermidine. S-Adenosylmethioninamine + Putrescine <=> 5'-Methylthioadenosine + Spermidine (R01920, EC 2.5.1.16). Catalysed by spermidine synthase: speE (P9515_18761).
- sn-Glycerol 3-phosphate <=> 1-Acyl-sn-glycerol 3-phosphate. Acyl phosphate + sn-Glycerol 3-phosphate <=> 1-Acyl-sn-glycerol 3-phosphate + Orthophosphate (R12241, EC 2.3.1.275). Catalysed by acyl phosphate:glycerol-3-phosphate acyltransferase: P9515_14881.
- D-Ribulose 5-phosphate <=> D-Xylulose 5-phosphate (R01529, EC 5.1.3.1). Catalysed by ribulose-phosphate 3-epimerase: rpe (P9515_08171).
- 2-Polyprenyl-6-methoxyphenol <=> 2-Polyprenyl-6-methoxy-1,4-benzoquinone. 2-Polyprenyl-6-methoxyphenol + Oxygen <=> 2-Polyprenyl-6-methoxy-1,4-benzoquinone + H2O (R08773, EC 1.14.13.-). Catalysed by 2-octaprenyl-6-methoxyphenol hydroxylase: ubiH.
- D-Fructose 1,6-bisphosphate <=> Glycerone phosphate + D-Glyceraldehyde 3-phosphate (R01068, EC 4.1.2.13). Catalysed by fructose-bisphosphate aldolase, class I: P9515_08001; fructose-bisphosphate aldolase, class II: cbbA (P9515_08011).
- D-Glyceraldehyde 3-phosphate <=> Glycerone phosphate (R01015, EC 5.3.1.1). Catalysed by triosephosphate isomerase (TIM): tpi (P9515_09041).
- D-Glyceraldehyde 3-phosphate <=> 3-Phospho-D-glyceroyl phosphate. D-Glyceraldehyde 3-phosphate + Orthophosphate + NAD+ <=> 3-Phospho-D-glyceroyl phosphate + NADH + H+ (R01061, EC 1.2.1.59). Catalysed by glyceraldehyde-3-phosphate dehydrogenase (NAD(P)+) (phosphorylating): gap2 (P9515_00221).
- D-Glyceraldehyde 3-phosphate <=> 3-Phospho-D-glyceroyl phosphate. D-Glyceraldehyde 3-phosphate + Orthophosphate + NADP+ <=> 3-Phospho-D-glyceroyl phosphate + NADPH + H+ (R01063, EC 1.2.1.59). Catalysed by glyceraldehyde-3-phosphate dehydrogenase (NAD(P)+) (phosphorylating): gap2.
- D-Glyceraldehyde 3-phosphate + D-Fructose 6-phosphate <=> D-Erythrose 4-phosphate + D-Xylulose 5-phosphate. D-Fructose 6-phosphate + D-Glyceraldehyde 3-phosphate <=> D-Erythrose 4-phosphate + D-Xylulose 5-phosphate (R01067, EC 2.2.1.1). Catalysed by transketolase: tktA (P9515_17981).
- D-Glyceraldehyde 3-phosphate + Sedoheptulose 7-phosphate <=> D-Xylulose 5-phosphate + D-Ribose 5-phosphate. Sedoheptulose 7-phosphate + D-Glyceraldehyde 3-phosphate <=> D-Ribose 5-phosphate + D-Xylulose 5-phosphate (R01641, EC 2.2.1.1). Catalysed by transketolase: tktA.
- D-Ribose 5-phosphate <=> 5-Phospho-alpha-D-ribose 1-diphosphate. ATP + D-Ribose 5-phosphate <=> AMP + 5-Phospho-alpha-D-ribose 1-diphosphate (R01049, EC 2.7.6.1). Catalysed by ribose-phosphate pyrophosphokinase: prsA (P9515_11701).
- D-Ribose 5-phosphate <=> D-Ribulose 5-phosphate (R01056, EC 5.3.1.6). Catalysed by ribose 5-phosphate isomerase A: rpiA (P9515_16691).
- D-Glyceraldehyde 3-phosphate + Sedoheptulose 7-phosphate <=> D-Erythrose 4-phosphate + D-Fructose 6-phosphate. Sedoheptulose 7-phosphate + D-Glyceraldehyde 3-phosphate <=> D-Erythrose 4-phosphate + D-Fructose 6-phosphate (R08575, EC 2.2.1.2). Catalysed by transaldolase: tal (P9515_05831).
- D-Fructose 6-phosphate <=> D-Fructose 1,6-bisphosphate. D-Fructose 1,6-bisphosphate + H2O <=> D-Fructose 6-phosphate + Orthophosphate (R00762, EC 3.1.3.11). Catalysed by fructose-1,6-bisphosphatase II / sedoheptulose-1,7-bisphosphatase: glpX (P9515_08161).
- 2-Oxoadipate <=> Glutaryl-CoA. 2-Oxoadipate + CoA + NAD+ <=> Glutaryl-CoA + CO2 + NADH + H+ (R01933, EC 1.2.1.-). Catalysed by dihydrolipoyl dehydrogenase: lpd.
- Indole <=> L-Tryptophan. L-Serine + Indole <=> L-Tryptophan + H2O (R00674, EC 4.2.1.20). Catalysed by tryptophan synthase alpha chain: trpA; tryptophan synthase beta chain: trpB.
- S-Adenosyl-L-methionine <=> S-Adenosylmethioninamine. S-Adenosyl-L-methionine + H+ <=> S-Adenosylmethioninamine + CO2 (R00178, EC 4.1.1.50). Catalysed by S-adenosylmethionine decarboxylase: speD (P9515_17591).
- L-Arginine <=> Agmatine. L-Arginine <=> Agmatine + CO2 (R00566, EC 4.1.1.19). Catalysed by arginine decarboxylase: speA (P9515_00521).
- Agmatine <=> Putrescine. Agmatine + H2O <=> Putrescine + Urea (R01157, EC 3.5.3.11). Catalysed by agmatinase: speB (P9515_18771).
- Isocitrate <=> Oxalosuccinate. Isocitrate + NADP+ <=> Oxalosuccinate + NADPH + H+ (R01899, EC 1.1.1.42). Catalysed by isocitrate dehydrogenase: icd (P9515_17831).
- Oxalosuccinate <=> 2-Oxoglutarate. Oxalosuccinate <=> 2-Oxoglutarate + CO2 (R00268, EC 1.1.1.42). Catalysed by isocitrate dehydrogenase: icd.
- (S)-Malate <=> Oxaloacetate. (S)-Malate + Quinone <=> Oxaloacetate + Hydroquinone (R00361, EC 1.1.5.4). Catalysed by malate dehydrogenase (quinone): mqo (P9515_04801).
- (S)-Malate <=> Fumarate. (S)-Malate <=> Fumarate + H2O (R01082, EC 4.2.1.2). Catalysed by fumarate hydratase, class II: fumC (P9515_16461).
- D-Glucose 1-phosphate <=> alpha-D-Glucose 6-phosphate (R00959, EC 5.4.2.2). Catalysed by phosphoglucomutase: pgm (P9515_00861).
- alpha-D-Glucose 6-phosphate <=> beta-D-Glucose 6-phosphate (R02739, EC 5.3.1.9). Catalysed by glucose-6-phosphate isomerase: pgi (P9515_09721).
- beta-D-Glucose 6-phosphate <=> D-Glucono-1,5-lactone 6-phosphate. beta-D-Glucose 6-phosphate + NADP+ <=> D-Glucono-1,5-lactone 6-phosphate + NADPH + H+ (R02736, EC 1.1.1.363, 1.1.1.49). Catalysed by glucose-6-phosphate 1-dehydrogenase: zwf (P9515_11641).
- D-Glucono-1,5-lactone 6-phosphate <=> 6-Phospho-D-gluconate. D-Glucono-1,5-lactone 6-phosphate + H2O <=> 6-Phospho-D-gluconate (R02035, EC 3.1.1.31). Catalysed by 6-phosphogluconolactonase: P9515_08121.
- 6-Phospho-D-gluconate <=> D-Ribulose 5-phosphate. 6-Phospho-D-gluconate + NADP+ <=> D-Ribulose 5-phosphate + CO2 + NADPH + H+ (R01528, EC 1.1.1.44). Catalysed by 6-phosphogluconate dehydrogenase: gnd (P9515_08131).
- 6-Phospho-D-gluconate <=> D-Ribulose 5-phosphate. 6-Phospho-D-gluconate + NAD+ <=> D-Ribulose 5-phosphate + CO2 + NADH + H+ (R10221, EC 1.1.1.343). Catalysed by 6-phosphogluconate dehydrogenase: gnd.
- beta-D-Glucose 6-phosphate <=> D-Glucono-1,5-lactone 6-phosphate. beta-D-Glucose 6-phosphate + NAD+ <=> D-Glucono-1,5-lactone 6-phosphate + NADH + H+ (R10907, EC 1.1.1.363). Catalysed by glucose-6-phosphate 1-dehydrogenase: zwf.
- alpha-D-Glucose 6-phosphate <=> beta-D-Fructose 6-phosphate (R02740, EC 5.3.1.9). Catalysed by glucose-6-phosphate isomerase: pgi.
- alpha-D-Glucose 6-phosphate <=> D-Fructose 6-phosphate (R13199, EC 5.3.1.9). Catalysed by glucose-6-phosphate isomerase: pgi.
- D-Glucose 1-phosphate <=> D-Glucose 6-phosphate (R08639, EC 5.4.2.2). Catalysed by phosphoglucomutase: pgm.
- D-Glucose 6-phosphate <=> D-Glucose. ATP + D-Glucose <=> ADP + D-Glucose 6-phosphate (R00299, EC 2.7.1.2). Catalysed by glucokinase: glk (P9515_06611).
- D-Glucose 6-phosphate <=> D-Fructose 6-phosphate (R00771, EC 5.3.1.9). Catalysed by glucose-6-phosphate isomerase: pgi.
- 1D-myo-Inositol 3-phosphate <=> myo-Inositol. 1D-myo-Inositol 3-phosphate + H2O <=> myo-Inositol + Orthophosphate (R01187, EC 3.1.3.25). Catalysed by myo-inositol-1(or 4)-monophosphatase: P9515_01081, suhB (P9515_09811).
- Starch <=> D-Glucose 1-phosphate. Starch + Orthophosphate <=> Amylose + D-Glucose 1-phosphate (R02111, EC 2.4.1.1). Catalysed by glycogen phosphorylase: glgP (P9515_17881); 4-alpha-glucanotransferase: malQ (P9515_11711).
- L-Homoserine <=> O-Succinyl-L-homoserine. Succinyl-CoA + L-Homoserine <=> CoA + O-Succinyl-L-homoserine (R01777, EC 2.3.1.46). Catalysed by homoserine O-succinyltransferase/O-acetyltransferase: metA (P9515_07091).
- O-Succinyl-L-homoserine <=> Succinate + L-Cystathionine. O-Succinyl-L-homoserine + L-Cysteine <=> L-Cystathionine + Succinate (R03260, EC 2.5.1.48). Catalysed by cystathionine gamma-synthase: P9515_04691.
- L-Threonine <=> 2-Oxobutanoate. L-Threonine <=> 2-Oxobutanoate + Ammonia (R00996, EC 4.3.1.19). Catalysed by threonine dehydratase: ilvA.
- (2'S)-Deoxymyxol 2'-alpha-L-fucoside <=> (3R,2'S)-Myxol 2'-alpha-L-fucoside (R07556, EC 1.14.13.-). Catalysed by beta-carotene hydroxylase: crtR.
- Geranyl diphosphate <=> all-trans-Nonaprenyl diphosphate. Geranyl diphosphate + 7 Isopentenyl diphosphate <=> all-trans-Nonaprenyl diphosphate + 7 Diphosphate (R09250, EC 2.5.1.84). Catalysed by all-trans-nonaprenyl-diphosphate synthase: sds.
- Links Echinenone and 3'-Hydroxyechinenone. Echinenone + 2 Reduced ferredoxin + H+ + Oxygen <=> 3'-Hydroxyechinenone + 2 Oxidized ferredoxin + H2O (R07561, EC 1.14.13.-). Catalysed by beta-carotene hydroxylase: crtR.
- Fe-coproporphyrin III <=> Coproporphyrin III. Fe-coproporphyrin III + 2 H+ <=> Coproporphyrin III + Fe2+ (R11329, EC 4.99.1.9). Catalysed by protoporphyrin/coproporphyrin ferrochelatase: hemH.
- Aminofructose 6-phosphate <=> Iminoerythrose 4-phosphate. Aminofructose 6-phosphate + D-Ribose 5-phosphate <=> Iminoerythrose 4-phosphate + Sedoheptulose 7-phosphate (R06590, EC 2.2.1.1). Catalysed by transketolase: tktA.
- AMP <=> ADP. ATP + AMP <=> 2 ADP (R00127, EC 2.7.4.3). Catalysed by adenylate kinase: adk (P9515_17211).
- IMP <=> 1-(5'-Phosphoribosyl)-5-formamido-4-imidazolecarboxamide. IMP + H2O <=> 1-(5'-Phosphoribosyl)-5-formamido-4-imidazolecarboxamide (R01127, EC 3.5.4.10). Catalysed by phosphoribosylaminoimidazolecarboxamide formyltransferase / IMP cyclohydrolase: purH (P9515_02991).
- IMP <=> Xanthosine 5'-phosphate. IMP + NAD+ + H2O <=> Xanthosine 5'-phosphate + NADH + H+ (R01130, EC 1.1.1.205). Catalysed by IMP dehydrogenase: guaB (P9515_11521).
- Xanthosine 5'-phosphate <=> Xanthosine. Xanthosine 5'-phosphate + H2O <=> Xanthosine + Orthophosphate (R02719, EC 3.1.3.5). Catalysed by 5'/3'-nucleotidase: surE (P9515_14321).
- L-Asparagine <=> L-Aspartate. L-Asparagine + H2O <=> L-Aspartate + Ammonia (R00485, EC 3.5.1.1). Catalysed by L-asparaginase: ansA (P9515_08961).
- Sulfate <=> Adenylyl sulfate. ATP + Sulfate <=> Diphosphate + Adenylyl sulfate (R00529, EC 2.7.7.4). Catalysed by sulfate adenylyltransferase: met3 (P9515_02591).
- 5-Phosphoribosylamine <=> 5-Phospho-alpha-D-ribose 1-diphosphate. 5-Phosphoribosylamine + Diphosphate + L-Glutamate <=> L-Glutamine + 5-Phospho-alpha-D-ribose 1-diphosphate + H2O (R01072, EC 2.4.2.14). Catalysed by amidophosphoribosyltransferase: purF (P9515_00031).
- L-Leucine <=> 4-Methyl-2-oxopentanoate. L-Leucine + 2-Oxoglutarate <=> 4-Methyl-2-oxopentanoate + L-Glutamate (R01090, EC 2.6.1.42). Catalysed by branched-chain amino acid aminotransferase: ilvE.
- beta-D-Glucose <=> beta-D-Glucose 6-phosphate. ATP + beta-D-Glucose <=> ADP + beta-D-Glucose 6-phosphate (R01600, EC 2.7.1.2). Catalysed by glucokinase: glk.
- alpha-D-Glucose <=> alpha-D-Glucose 6-phosphate. ATP + alpha-D-Glucose <=> ADP + alpha-D-Glucose 6-phosphate (R01786, EC 2.7.1.2). Catalysed by glucokinase: glk.
- N-Acetylornithine <=> N-Acetyl-L-glutamate 5-semialdehyde. N-Acetylornithine + 2-Oxoglutarate <=> N-Acetyl-L-glutamate 5-semialdehyde + L-Glutamate (R02283, EC 2.6.1.11). Catalysed by acetylornithine/N-succinyldiaminopimelate aminotransferase: argD (P9515_14621).
- 5-Phosphoribosylamine <=> 5'-Phosphoribosylglycinamide. ATP + 5-Phosphoribosylamine + Glycine <=> ADP + Orthophosphate + 5'-Phosphoribosylglycinamide (R04144, EC 6.3.4.13). Catalysed by phosphoribosylamine---glycine ligase: purD (P9515_15011).
- 5'-Phosphoribosylglycinamide <=> 5'-Phosphoribosyl-N-formylglycinamide. 10-Formyltetrahydrofolate + 5'-Phosphoribosylglycinamide <=> Tetrahydrofolate + 5'-Phosphoribosyl-N-formylglycinamide (R04325, EC 2.1.2.2). Catalysed by phosphoribosylglycinamide formyltransferase 1: purN (P9515_09731).
- 5'-Phosphoribosyl-N-formylglycinamide <=> 2-(Formamido)-N1-(5'-phosphoribosyl)acetamidine. ATP + 5'-Phosphoribosyl-N-formylglycinamide + L-Glutamine + H2O <=> ADP + Orthophosphate + 2-(Formamido)-N1-(5'-phosphoribosyl)acetamidine + L-Glutamate (R04463, EC 6.3.5.3). Catalysed by phosphoribosylformylglycinamidine synthase subunit PurS: purS (P9515_08031); phosphoribosylformylglycinamidine synthase subunit PurQ / glutaminase: P9515_08021; phosphoribosylformylglycinamidine synthase subunit PurL: P9515_00021.
- 2-(Formamido)-N1-(5'-phosphoribosyl)acetamidine <=> Aminoimidazole ribotide. ATP + 2-(Formamido)-N1-(5'-phosphoribosyl)acetamidine <=> ADP + Orthophosphate + Aminoimidazole ribotide (R04208, EC 6.3.3.1). Catalysed by phosphoribosylformylglycinamidine cyclo-ligase: purM (P9515_17761).
- Aminoimidazole ribotide <=> 5-Carboxyamino-1-(5-phospho-D-ribosyl)imidazole. ATP + Aminoimidazole ribotide + HCO3- <=> ADP + Orthophosphate + 5-Carboxyamino-1-(5-phospho-D-ribosyl)imidazole (R07404, EC 6.3.4.18). Catalysed by 5-(carboxyamino)imidazole ribonucleotide synthase: purK (P9515_07561).
- 5-Carboxyamino-1-(5-phospho-D-ribosyl)imidazole <=> 1-(5-Phospho-D-ribosyl)-5-amino-4-imidazolecarboxylate (R07405, EC 5.4.99.18). Catalysed by 5-(carboxyamino)imidazole ribonucleotide mutase: purE (P9515_01961).
- 1-(5-Phospho-D-ribosyl)-5-amino-4-imidazolecarboxylate <=> 1-(5'-Phosphoribosyl)-5-amino-4-(N-succinocarboxamide)-imidazole. ATP + 1-(5-Phospho-D-ribosyl)-5-amino-4-imidazolecarboxylate + L-Aspartate <=> ADP + Orthophosphate + 1-(5'-Phosphoribosyl)-5-amino-4-(N-succinocarboxamide)-imidazole (R04591, EC 6.3.2.6). Catalysed by phosphoribosylaminoimidazole-succinocarboxamide synthase: purC (P9515_15001).
- 1-(5'-Phosphoribosyl)-5-amino-4-(N-succinocarboxamide)-imidazole <=> 1-(5'-Phosphoribosyl)-5-amino-4-imidazolecarboxamide. 1-(5'-Phosphoribosyl)-5-amino-4-(N-succinocarboxamide)-imidazole <=> Fumarate + 1-(5'-Phosphoribosyl)-5-amino-4-imidazolecarboxamide (R04559, EC 4.3.2.2). Catalysed by adenylosuccinate lyase: purB (P9515_16451).
- 1-(5'-Phosphoribosyl)-5-amino-4-imidazolecarboxamide <=> 1-(5'-Phosphoribosyl)-5-formamido-4-imidazolecarboxamide. 10-Formyltetrahydrofolate + 1-(5'-Phosphoribosyl)-5-amino-4-imidazolecarboxamide <=> Tetrahydrofolate + 1-(5'-Phosphoribosyl)-5-formamido-4-imidazolecarboxamide (R04560, EC 2.1.2.3). Catalysed by phosphoribosylaminoimidazolecarboxamide formyltransferase / IMP cyclohydrolase: purH.
- 5'-Phosphoribosylglycinamide <=> 5'-Phosphoribosyl-N-formylglycinamide. Formate + ATP + 5'-Phosphoribosylglycinamide <=> ADP + Orthophosphate + 5'-Phosphoribosyl-N-formylglycinamide (R06974, EC 6.3.1.21). Catalysed by phosphoribosylglycinamide formyltransferase 2: purT (P9515_10891).
- Chlorophyllide <=> Protochlorophyllide. Chlorophyllide + NADP+ <=> Protochlorophyllide + NADPH + H+ (R03845, EC 1.3.1.33). Catalysed by protochlorophyllide reductase: P9515_06061, P9515_07001.
- Chlorophyllide <=> Protochlorophyllide. Chlorophyllide + Oxidized ferredoxin + 2 ADP + 2 Orthophosphate <=> Protochlorophyllide + Reduced ferredoxin + 2 ATP + 2 H2O (R06282, EC 1.3.7.7). Catalysed by light-independent protochlorophyllide reductase subunit L: chlL (P9515_06071); light-independent protochlorophyllide reductase subunit N: chlN (P9515_06091); light-independent protochlorophyllide reductase subunit B: chlB (P9515_06081).
- Chlorophyllide <=> Chlorophyll a. Chlorophyllide + Phytyl diphosphate <=> Chlorophyll a + Diphosphate (R06284, EC 2.5.1.62). Catalysed by chlorophyll/bacteriochlorophyll a synthase: chlG (P9515_04901).
- Chlorophyllide b <=> Chlorophyll b. Chlorophyllide b + Phytyl diphosphate <=> Chlorophyll b + Diphosphate (R09067, EC 2.5.1.62). Catalysed by chlorophyll/bacteriochlorophyll a synthase: chlG.
- Bacteriochlorophyllide a <=> Geranylgeranyl bacteriochlorophyllide a. Geranylgeranyl diphosphate + Bacteriochlorophyllide a <=> Geranylgeranyl bacteriochlorophyllide a + Diphosphate (R11514, EC 2.5.1.133). Catalysed by chlorophyll/bacteriochlorophyll a synthase: chlG.
- Divinyl chlorophyllide a <=> Divinylprotochlorophyllide. Divinyl chlorophyllide a + NADP+ <=> Divinylprotochlorophyllide + NADPH + H+ (R06286, EC 1.3.1.33). Catalysed by protochlorophyllide reductase: P9515_06061, P9515_07001.
- Bacteriochlorophyll a <=> Geranylgeranyl bacteriochlorophyllide a. Bacteriochlorophyll a + 3 NADP+ <=> Geranylgeranyl bacteriochlorophyllide a + 3 NADPH + 3 H+ (R11226, EC 1.3.1.111). Catalysed by geranylgeranyl diphosphate/geranylgeranyl-bacteriochlorophyllide a reductase: chlP.
- UDP-glucose <=> D-Glucose 1-phosphate. UTP + D-Glucose 1-phosphate <=> Diphosphate + UDP-glucose (R00289, EC 2.7.7.9). Catalysed by UTP---glucose-1-phosphate uridylyltransferase: P9515_01801.
- D-Fructose <=> D-Fructose 6-phosphate. ATP + D-Fructose <=> ADP + D-Fructose 6-phosphate (R00760, EC 2.7.1.4). Catalysed by fructokinase: P9515_18161.
- UDP-glucose <=> Sucrose 6'-phosphate. UDP-glucose + D-Fructose 6-phosphate <=> UDP + Sucrose 6'-phosphate (R00766, EC 2.4.1.14). Catalysed by sucrose-phosphate synthase: P9515_19021.
- Links UDP-glucose and UDP-6-sulfoquinovose. UDP-glucose + Sulfite <=> UDP-6-sulfoquinovose + H2O (R05775, EC 3.13.1.1). Catalysed by UDP-sulfoquinovose synthase: sqdB (P9515_18551).
- Prephytoene diphosphate <=> all-trans-Phytoene + Diphosphate (R07270, EC 2.5.1.32). Catalysed by 15-cis-phytoene synthase: crtB.
- Enzyme N6-(dihydrolipoyl)lysine + NAD+ <=> Enzyme N6-(lipoyl)lysine + NADH + H+ (R07618, EC 1.8.1.4). Catalysed by dihydrolipoyl dehydrogenase: lpd.

Other genes on the map:
- plsX (P9515_01631): fatty acid/phospholipid synthesis protein PlsX [K03621; EC 2.3.1.274]

Name of this pathway: Biosynthesis of secondary metabolites - Prochlorococcus marinus MIT 9515
KEGG pathway pmc01110

Modules complete in this genome:
- Lysine biosynthesis, DAP aminotransferase pathway, aspartate => lysine (M00527)
- Valine/isoleucine biosynthesis, pyruvate => valine / 2-oxobutanoate => isoleucine (M00019)
- Cysteine biosynthesis, serine => cysteine (M00021)
- Threonine biosynthesis, aspartate => homoserine => threonine (M00018)
- Heme biosynthesis, plants and bacteria, glutamate => heme (M00121)
- Lycopene biosynthesis, geranylgeranyl-PP => lycopene (M00097)
- Leucine biosynthesis, 2-oxoisovalerate => 2-oxoisocaproate (M00432)
- Zeaxanthin biosynthesis, lycopene => beta-carotene => zeaxanthin (M01045)
